PWY-8443 in an organism or community that the file does not name
Subsystem of GCA_003086375-draft (mjrimon/Sulfolobus-panGEM), a genome-scale metabolic model of an organism or community that the file does not name. It holds 3 reactions and 2 genes.

1. L-serine ammonia-lyase (rxn00165_c0), EC 4.3.1.19, 4.2.1.16
   L-Serine → NH3 + Pyruvate  (cytosol)
   Genes: PVU70632.1

2. alanine racemase (rxn00283_c0), EC 5.1.1.10, 5.1.1.1
   L-Alanine ⇌ D-Alanine  (cytosol)
   Genes: PVU70544.1

3. L-threonine ammonia-lyase (2-oxobutanoate-forming) (rxn00737_c0), EC 4.3.1.19, 4.2.1.16
   L-Threonine → NH3 + 2-Oxobutyrate  (cytosol)
   Genes: PVU70632.1

Genes: PVU70632.1, PVU70544.1